Nitrogen cycle - Rubrobacter tropicus
KEGG pathway rub01310
Organism: Rubrobacter tropicus (Prokaryotes > Bacteria > Actinomycetota > Rubrobacter)
The steps and any description are KEGG's general ones. This genome's genes are matched to them by orthology.
Class: Pathway map

Assimilatory nitrate reduction, nitrate => ammonia (module M00531, complete in this genome):
1. Nitrate => Nitrite. Nitrite + H2O + 2 Oxidized ferredoxin <=> Nitrate + 2 Reduced ferredoxin (R00791, EC 1.7.7.2). Catalysed by ferredoxin-nitrate reductase: GBA63_04570. Alternatively: Nitrite + Acceptor + H2O <=> Nitrate + Reduced acceptor (R00798, EC 1.7.99.-). Catalysed by nitrate reductase / nitrite oxidoreductase, alpha subunit: GBA63_10615, GBA63_19395; nitrate reductase / nitrite oxidoreductase, beta subunit: narH (GBA63_10610), narH (GBA63_19390); nitrate reductase gamma subunit: narI (GBA63_10600), narI (GBA63_19380).
2. Nitrite => Ammonia. Ammonia + 2 H2O + 6 Oxidized ferredoxin <=> Nitrite + 6 Reduced ferredoxin + 6 H+ (R00790, EC 1.7.7.1). Catalysed by ferredoxin-nitrite reductase: GBA63_07075. Alternatively: Ammonia + 3 NAD+ + 2 H2O <=> Nitrite + 3 NADH + 3 H+ (R00787, EC 1.7.1.4). Catalysed by nitrite reductase [NAD(P)H] small subunit: GBA63_04580; nitrite reductase [NAD(P)H] large subunit: GBA63_04575. Alternatively: Ammonia + 3 NADP+ + 2 H2O <=> Nitrite + 3 NADPH + 3 H+ (R00789, EC 1.7.1.4). Catalysed by nitrite reductase [NAD(P)H] small subunit: GBA63_04580; nitrite reductase [NAD(P)H] large subunit: GBA63_04575.

Further reactions:
Nitrate => Nitrite. Nitrate + Hydroquinone <=> Nitrite + Quinone + H2O (R09497, EC 1.7.5.1). Catalysed by nitrate reductase / nitrite oxidoreductase, alpha subunit: GBA63_10615, GBA63_19395; nitrate reductase / nitrite oxidoreductase, beta subunit: narH; nitrate reductase gamma subunit: narI.

Modules complete in this genome:
Assimilatory nitrate reduction, nitrate => ammonia (M00531)
